GCF_000203855.3_ASM20385v3_genomic (zimmmermann-kogadeeva-group/GEMsembler): L-lysine degradation V
Organism: an organism or community that the file does not name
5 reactions and 4 genes.

1. lysine racemase (rxn00320_c0), EC 5.1.1.10, 5.1.1.5
   L-Lysine ⇌ D-Lysine  (cytosol)
   Genes: NC_004567.2_468269_469390
   KEGG R00460; MetaNetX MNXR101263

2. L-2-Aminoadipate-6-semialdehyde:NAD(P)+ 6-oxidoreductase (rxn02224_c0), EC 1.2.1.31
   PPi + alpha-Aminoadipoyl-C6-AMP → ATP + L-2-Aminoadipate  (cytosol)
   Genes: NC_004567.2_544766_550726 and NC_004567.2_537698_546436
   KEGG R03098; MetaNetX MNXR107947

3. L-2-Aminoadipate:2-oxoglutarate aminotransferase (rxn01423_c0), EC 2.6.1.39
   2-Oxoglutarate + L-2-Aminoadipate ⇌ L-Glutamate + 2-Oxoadipate  (cytosol)
   Genes: NC_004567.2_2858550_2859728
   KEGG R01939; MetaNetX MNXR95160

4. L-2-Aminoadipate-6-semialdehyde:NAD+ 6-oxidoreductase (rxn02226_c0), EC 1.2.1.31
   H2O + NAD + 2-Aminoadipate 6-semialdehyde ⇌ 2 H+ + NADH + L-2-Aminoadipate  (cytosol)
   Genes: NC_004567.2_544766_550726 and NC_004567.2_537698_546436
   KEGG R03102; MetaNetX MNXR95158

5. L-2-Aminoadipate-6-semialdehyde:NADP+ 6-oxidoreductase (rxn02227_c0), EC 1.2.1.31
   H2O + NADP + 2-Aminoadipate 6-semialdehyde ⇌ 2 H+ + NADPH + L-2-Aminoadipate  (cytosol)
   Genes: NC_004567.2_544766_550726 and NC_004567.2_537698_546436
   KEGG R03103; MetaNetX MNXR107948

Genes: NC_004567.2_468269_469390, NC_004567.2_2858550_2859728, NC_004567.2_544766_550726, NC_004567.2_537698_546436